Cardiolipin Biosynthesis CL(i-14:0/18:0/20:0/i-24:0) (PW241993)

Organism: Homo sapiens
Category: Metabolic

Summary:
Cardiolipin (CL) is an important component of the inner mitochondrial membrane where it constitutes about 20% of the total lipid composition. It is essential for the optimal function of numerous enzymes that are involved in mitochondrial energy metabolism (Wikipedia). Cardiolipin biosynthesis occurs mainly in the mitochondria, but there also exists an alternative synthesis route for CDP-diacylglycerol that takes place in the endoplasmic reticulum. This second route may supplement this pathway. All membrane-localized enzymes are coloured dark green in the image. First, dihydroxyacetone phosphate (or glycerone phosphate) from glycolysis is used by the cytosolic enzyme glycerol-3-phosphate dehydrogenase [NAD(+)] to synthesize sn-glycerol 3-phosphate. Second, the mitochondrial outer membrane enzyme glycerol-3-phosphate acyltransferase esterifies an acyl-group to the sn-1 position of sn-glycerol 3-phosphate to form 1-acyl-sn-glycerol 3-phosphate (lysophosphatidic acid or LPA). Third, the enzyme 1-acyl-sn-glycerol-3-phosphate acyltransferase converts LPA into phosphatidic acid (PA or 1,2-diacyl-sn-glycerol 3-phosphate) by esterifying an acyl-group to the sn-2 position of the glycerol backbone. PA is then transferred to the inner mitochondrial membrane to continue cardiolipin synthesis. Fourth, magnesium-dependent phosphatidate cytidylyltransferase catalyzes the conversion of PA into CDP-diacylglycerol. Fifth, CDP-diacylglycerol--glycerol-3-phosphate 3-phosphatidyltransferase synthesizes phosphatidylglycerophosphate (PGP). Sixth, phosphatidylglycerophosphatase and protein-tyrosine phosphatase dephosphorylates PGP to form phosphatidylglycerol (PG). Last, cardiolipin synthase catalyzes the synthesis of cardiolipin by transferring a phosphatidyl group from a second CDP-diacylglycerol to PG. It requires a divalent metal cation cofactor.

Reactions among these elements:
1. Dihydroxyacetone phosphate + NADH => Glycerol 3-phosphate + NAD; catalysed by Glycerol-3-phosphate dehydrogenase [NAD(+)], cytoplasmic (GPD1)
2. Isotetradecanoyl-CoA + Glycerol 3-phosphate => Coenzyme A + LysoPA(i-14:0/0:0); catalysed by Glycerol-3-phosphate acyltransferase (GPAM)

Proteins:
Glycerol-3-phosphate dehydrogenase [NAD(+)], cytoplasmic (GPD1, P21695); 1-Acyl-sn-glycerol-3-phosphate acyltransferase epsilon (AGPAT5, Q9NUQ2); Phosphatidate cytidylyltransferase 2 (CDS2, O95674); CDP-diacylglycerol--glycerol-3-phosphate 3-phosphatidyltransferase, mitochondrial (PGS1, Q32NB8); Phosphatidylglycerophosphatase and protein-tyrosine phosphatase 1 (PTPMT1, Q8WUK0); Cardiolipin synthase (CRLS1, Q9UJA2); Glycerol-3-phosphate acyltransferase

Genes in the diagram:
GPAM

Metabolites:
Coenzyme A; Cytidine monophosphate; Cytidine triphosphate; Dihydroxyacetone phosphate; Glycerol 3-phosphate; Hydrogen Ion; Isotetradecanoyl-CoA; LysoPA(i-14:0/0:0); NAD; NADH; PG(16:0/16:0); Phosphate; Pyrophosphate; Stearoyl-CoA; Water

References:
PMID 16678169, PMID 21173190, PMID 22409430, PMID 16460752